B_producta (DriesClose/Validation-PaRMMoSaHN): 2-oxoisovalerate decarboxylation to isobutanoyl-CoA
Organism: an organism or community that the file does not name
7 reactions and 1 gene.

1. pyruvate:NAD+ 2-oxidoreductase (CoA-acetylating), EC 1.8.1.4, 1.6.4.3
   Pyruvate + NAD + CoA -> CO2 + NADH + Acetyl-CoA  (cytosol)
   Genes: OCPOBL_27255

2. glycine synthase, EC 1.8.1.4, 1.6.4.3
   NAD + Glycine + Tetrahydrofolate -> CO2 + NH3 + NADH + 5-10-Methylenetetrahydrofolate  (cytosol)
   Genes: OCPOBL_27255

3. Dihydrolipoamide:NAD+ oxidoreductase, EC 1.8.1.4, 1.6.4.3
   NAD + Dihydrolipoamide <-> H+ + NADH + Lipoamide  (cytosol)
   Genes: OCPOBL_27255

4. 2-oxoadipate dehydrogenase complex, EC 1.8.1.4, 1.6.4.3
   H+ + NAD + CoA + 2-Oxoadipate -> CO2 + NADH + Glutaryl-CoA  (cytosol)
   Genes: OCPOBL_27255

5. dihydrolipoylprotein:NAD+ oxidoreductase, EC 1.8.1.4, 1.6.4.3
   NAD + Dihydrolipolprotein <-> H+ + NADH + Lipoylprotein  (cytosol)
   Genes: OCPOBL_27255

6. 2-Oxoglutarate dehydrogenase complex, EC 1.8.1.4, 1.6.4.3
   NAD + 2-Oxoglutarate + CoA -> CO2 + NADH + Succinyl-CoA  (cytosol)
   Genes: OCPOBL_27255

7. enzyme N6-(dihydrolipoyl)lysine:NAD+ oxidoreductase, EC 1.8.1.4, 1.6.4.3
   NAD + Dihydrolipoamide-E <-> H+ + NADH + Enzyme N6-(lipoyl)lysine  (cytosol)
   Genes: OCPOBL_27255